AGORA2 Escherichia coli O104 H4 str Ec11 4984, a genome-scale metabolic model of Escherichia coli O104 H4 str Ec11 4984: subsystems with one or two reactions

Toluene degradation
- (Hydroxymethylphenyl)succinyl-CoA + Nicotinamide adenine dinucleotide <-> Benzoylsuccinyl-CoA + proton + Nicotinamide adenine dinucleotide - reduced in the cytosol. (3S)-3-Hydroxyacyl-CoA:NAD+ oxidoreductase, encoded by BAE68_RS06435 or BAE68_RS15155.
- 4-Methylmuconolactone <-> 3-Methylmuconolactone in the cytosol. 4-Carboxymethyl-4-methylbut-2-en-1,4-olide methylmutase, encoded by WP_001295318.1.

Carbon fixation pathways in prokaryotes
- 3-hydroxypropanoyl-CoA(4-) <-> Water + acryloyl-CoA(4-) in the cytosol. 3-Hydroxypropionyl-CoA hydro-lyase, encoded by (BAE68_RS15155 or BAE68_RS06435) or (WP_001069467.1 or BAE68_RS03425).

Glycine, serine and threonine metabolism
- 2-Aminobut-2-enoate + Water <-> 2-Oxobutanoate + Ammonium in the cytosol. 2-Aminobut-2-enoate aminohydrolase (spontaneous), encoded by BAE68_RS04115.

Ether lipid metabolism
- Acyl coenzyme A + 1-Alkenylglycerophosphocholine <-> Choline plasmalogen + Coenzyme A + proton in the cytosol. Acyl-CoA:1-O-alk-1-enyl-glycero-3-phosphocholine 2-O-acyltransferase, encoded by WP_001213855.1.

Atrazine degradation
- Biuret + Water <-> Allophanate + Ammonium in the cytosol. biuret amidohydrolase, encoded by BAE68_RS11795 or WP_000114984.1.
- Biuret + Water + proton <-> Carbon dioxide + Ammonium + Urea in the cytosol. Biuret amidohydrolase, encoded by BAE68_RS11795 or WP_000114984.1.

Transport, extracellular
- Benzamide [extracellular space] <-> Benzamide [periplasm]. Benzamide diffusion extracellular to periplasm, no gene assigned.

C5-branched dibasic acid metabolism
- (3S)-Citryl-CoA <-> Acetyl-CoA + proton + Oxaloacetate in the cytosol. (3S)-citryl-CoA oxaloacetate-lyase (acetyl-CoA-forming), encoded by WP_000478702.1 or BAE68_RS25160.

Oxidative phosphorylation
- 2 Ferrocytochrome C + Hydrogen peroxide + 2 proton -> 2 Ferricytochrome c + 2 Water in the cytosol. Cytochrome c peroxidase (EC 1.11.1.5), encoded by WP_000784821.1.
- Water + Diphosphate -> proton + 2 hydrogenphosphate in the cytosol. Inorganic Diphosphatase (EC 3.6.1.1), encoded by BAE68_RS17380 or WP_000055072.1.

Biosynthesis of siderophore group nonribosomal peptides
- Water + Isochorismate -> 2,3-Dihydro-2,3-dihydroxybenzoate + Pyruvate in the cytosol. isochorismatase (EC 3.3.2.1), encoded by BAE68_RS21410 or WP_001007142.1.
- 2,3-Dihydro-2,3-dihydroxybenzoate + Nicotinamide adenine dinucleotide <-> 2,3-Dihydroxybenzoate + proton + Nicotinamide adenine dinucleotide - reduced in the cytosol. 2,3-dihydro-2,3-dihydroxybenzoate dehydrogenase (EC 1.3.1.28), encoded by BAE68_RS21415.

Polyketide sugar unit biosynthesis
- CDP-4-dehydro-3-6-dideoxy-D-glucose + Water + Nicotinamide adenine dinucleotide <-> CDP-4-dehydro-6-deoxy-D-glucose + proton + Nicotinamide adenine dinucleotide - reduced in the cytosol. CDP-4-dehydro-3,6-dideoxy-D-glucose:NAD+ 3-oxydoreductase, encoded by WP_000667068.1.
- CDP-4-dehydro-3-6-dideoxy-D-glucose + Water + Nicotinamide adenine dinucleotide phosphate <-> CDP-4-dehydro-6-deoxy-D-glucose + proton + Nicotinamide adenine dinucleotide phosphate - reduced in the cytosol. CDP-4-dehydro-3,6-dideoxy-D-glucose:NADP+ 3-oxydoreductase, encoded by WP_000667068.1.

Nicotine degradation
- 2,3-Dimethylmalate <-> Propionate + Pyruvate in the cytosol. 2,3-Dimethylmalate pyruvate-lyase, encoded by WP_000639996.1.

Primary amine metabolism
- Flavin adenine dinucleotide oxidized + Water + trimethylamine -> Flavin adenine dinucleotide reduced + proton + Trimethylamine N-oxide in the cytosol. NADH:trimethylamine-N-oxide oxidoreductase, irreversible, encoded by BAE68_RS23815 or BAE68_RS03885.
- 2 proton + Nicotinamide adenine dinucleotide - reduced + Trimethylamine N-oxide -> Water + Nicotinamide adenine dinucleotide + trimethylamine in the cytosol. NADH:trimethylamine-N-oxide oxidorductase, irreversible, encoded by BAE68_RS23815 or BAE68_RS03885.

Diterpenoid biosynthesis
- 2-Oxoglutarate + Gibberellin A9 + O2 <-> Carbon dioxide + Gibberellin A4 + Succinate in the cytosol. (Gibberellin-9),2-oxoglutarate:oxygen oxidoreductase (3beta-hydroxylating), encoded by WP_000004044.1.
- 2-Oxoglutarate + Gibberellin 20 + O2 -> Carbon dioxide + Gibberellin 1 + Succinate in the cytosol. (Gibberellin-20),2-oxoglutarate:oxygen oxidoreductase (3beta-hydroxylating), encoded by WP_000004044.1.

Heparan sulfate degradation
- Water + Lactulose -> D-Fructose + D-Galactose in the cytosol. B-galactosidase (Lactulose), encoded by 1240761.3.2146_12.peg or 1240761.3.4045_12.peg.

tRNA Charging
- L-Glutamyl-tRNA(Glu) + proton + Nicotinamide adenine dinucleotide phosphate - reduced -> L-Glutamate 1-semialdehyde + Nicotinamide adenine dinucleotide phosphate + tRNA (Glu) in the cytosol. glutamyl-tRNA reductase (EC 1.2.1.70), encoded by BAE68_RS25650 or WP_000173200.1.
- ATP + L-glutamate + tRNA (Glu) -> AMP + L-Glutamyl-tRNA(Glu) + Diphosphate in the cytosol. Glutamyl-tRNA synthetase (EC 6.1.1.17), encoded by BAE68_RS06850.

Glycosphingolipid metabolism
- gibberellin A1(1-) + Water -> GA2 + D-Galactose in the cytosol. Beta-Galactosidase (EC 3.2.1.23), encoded by BAE68_RS20245.

Arachidonic acid metabolism
- 5(S)-HPETE(1-) + 2 Reduced glutathione -> 5(S)-HETE + Oxidized glutathione + Water in the cytosol. Glutathione Peroxidase (EC 1.11.1.9), encoded by WP_001154183.1 or BAE68_RS02395.

Bile acid synthesis
- 3a,7a-Dihydroxy-5b-24-oxocholestanoyl-CoA + Coenzyme A -> chenodeoxycholoyl coenzyme a + Propanoyl-CoA in the cytosol. Propanoyl Coenzyme A C-Acyltransferase cytosolic, encoded by WP_001386606.1 or BAE68_RS20235.
- Nicotinamide adenine dinucleotide + 5beta-cholestane-3alpha,7alpha,26-triol <-> proton + Nicotinamide adenine dinucleotide - reduced + 3alpha,7alpha-dihydroxy-5beta-cholestan-26-al in the cytosol. Alcohol Dehydrogenase Bile Acid Biosynthesis, encoded by BAE68_RS25805 or WP_000737352.1 or WP_001386983.1 or BAE68_RS15335 or BAE68_RS01030 or BAE68_RS20155 or WP_000061766.1 or BAE68_RS13500 or BAE68_RS27980 or BAE68_RS17595.

Taurine and hypotaurine metabolism
- L-cysteate(1-) + proton -> Carbon dioxide + Taurine in the cytosol. 3-Sulfoalanine Carboxy-Lyase (EC 4.1.1.15, 4.1.1.29), encoded by WP_000978647.1 or WP_001295380.1.
- L-arginine + Taurine <-> Ornithine + Taurocyamine in the cytosol. L-arginine:taurine amidinotransferase, encoded by WP_000130189.1 or BAE68_RS15735 or BAE68_RS18450 or BAE68_RS22920 or BAE68_RS07135.

Histone phosphorylation
- Protein serine <-> [Protein]-D-serine in the cytosol. [Protein]-L-serine epimerase, encoded by BAE68_RS15845 or WP_000201827.1.
- ATP + Protein histidine -> ADP + proton + Protein N-pros-phosphohistidine in the cytosol. ATP:protein-L-histidine N(pi)-phosphotransferase, encoded by BAE68_RS10970 or BAE68_RS06210 or WP_000095707.1.

Limonene and pinene degradation
- cis-2-Methyl-5-isopropylhexa-2,5-dienal + Water + Nicotinamide adenine dinucleotide <-> cis-2-Methyl-5-isopropylhexa-2,5-dienoic acid + 2 proton + Nicotinamide adenine dinucleotide - reduced in the cytosol. cis-2-Methyl-5-isopropylhexa-2,5-dienal dehydrogenase, encoded by WP_000799956.1 or WP_001289162.1 or BAE68_RS12495.
- Water + Nicotinamide adenine dinucleotide + trans-2-Methyl-5-isopropylhexa-2,5-dienal <-> 2 proton + Nicotinamide adenine dinucleotide - reduced + trans-2-Methyl-5-isopropylhexa-2,5-dienoic acid in the cytosol. trans-2-Methyl-5-isopropylhexa-2,5-dienal dehydrogenase, encoded by WP_000799956.1 or BAE68_RS12495 or WP_001289162.1.

Naphthalene degradation
- 2-Methylnaphthalene + Fumarate -> Naphthyl-2-methyl-succinic acid in the cytosol. Spore photoproduct lyase (EC 4.1.99.-), encoded by WP_001076997.1.
- Naphthyl-2-methyl-succinic acid + Succinyl-CoA <-> Naphthyl-2-methyl-succinyl-CoA + Succinate in the cytosol. Acetyl-CoA:acetoacetyl-CoA transferase, alpha subunit (EC 2.8.3.8) (EC 2.8.3.-), encoded by BAE68_RS02305 and BAE68_RS02305.

D-Arginine and D-ornithine metabolism
- Ornithine <-> D-ornithinium(1+) in the cytosol. Ornithine racemase, encoded by BAE68_RS15155 or BAE68_RS06435.

Cyanoamino acid metabolism
- (Z)-Phenylacetaldehyde oxime <-> Benzyl cyanide + Water in the cytosol. (Z)-phenylacetaldehyde-oxime hydro-lyase, encoded by WP_000197840.1 or BAE68_RS25545 or BAE68_RS16290.

CoA catabolism
- Water + pantetheine -> cysteaminium + (R)-Pantothenate in the cytosol. (R)-Pantetheine Amidohydrolase (EC 3.5.1.92), encoded by WP_000368485.1 or BAE68_RS02840.
- N-[(R)-pantothenoyl]-L-cysteinate + ATP <-> N-((R)-4-Phosphopantothenoyl)-L-cysteine + ADP + proton in the cytosol. ATP:Pantothenate 4-Phosphotransferase (EC 2.7.1.33), encoded by BAE68_RS15865.

Lipoate metabolism
- ATP + Lipoate <-> lipoyl-AMP(1-) + Diphosphate in the cytosol. RE1944 (EC 2.3.1.65), encoded by BAE68_RS18320 or BAE68_RS18315.

Carbon fixation in photosynthetic organisms
- Water + Sedoheptulose 1,7-bisphosphate -> hydrogenphosphate + Sedoheptulose 7-phosphate in the cytosol. Sedoheptulose 1,7-bisphosphate 1-phosphohydrolase, encoded by BAE68_RS04870.

Isoquinoline alkaloid biosynthesis
- S-Adenosyl-L-methionine + Phospholipid olefinic fatty acid <-> S-Adenosyl-L-homocysteine + proton + Phospholipid methylene fatty acid in the cytosol. S-Adenosyl-L-methionine:unsaturated-phospholipid methyltransferase, encoded by BAE68_RS15100.